One subsystem of CA1 (SystemsBioinformatics/pub-data), a genome-scale metabolic model of an organism or community that the file does not name: 19 reactions and 24 genes.
The model file names no subsystems; reactions are grouped by the subsystem or pathway that their identifiers have in BiGG, VMH, KEGG or MetaCyc, so a group may be only a fragment of its pathway.

1. Alcohol dehydrogenase (ethanol, NADP), EC 1.1.1.1, 1.1.1.184, 1.1.1.2
   NADP+ + Ethanol <=> H+ + NADPH + Acetaldehyde  (cytosol)
   Genes: BP2601

2. Enolase, EC 4.2.1.11
   D-Glycerate 2-phosphate <=> H2O + Phosphoenolpyruvate  (cytosol)
   Genes: BP2386
   Note: BioCyc: META:2PGADEHYDRAT-RXN
BioPath Reaction: RXN01306
MetaNetX (MNX) Equation: MNXR1898
KEGG Reaction: R00658
RHEA: 10164;10165;10166;10167
UniPathway Reaction: UCR00658;UER00187

3. Pyruvate kinase, EC 2.7.1.40
   ADP + H+ + Phosphoenolpyruvate => ATP + Pyruvate  (cytosol)
   Genes: BP2439 or BP3333
   Note: BioCyc: META:PEPDEPHOS-RXN
BioPath Reaction: RXN00468
MetaNetX (MNX) Equation: MNXR4545
KEGG Reaction: R00200
RHEA: 18157;18158;18159;18160
UniPathway Reaction: UCR00200;UER00188

4. Pyruvate dehydrogenase, EC 2.3.1.12
   NAD+ + CoA + Pyruvate => NADH + CO2 + Acetyl-CoA  (cytosol)
   Genes: BP0628 or BP1121 or (BP0993 and BP1126) or (BP0993 and BP0994 and BP0995)
   Note: RHEA: 28042;28043;28044;28045
BioCyc: META:PYRUVDEH-RXN
MetaNetX (MNX) Equation: MNXR4132
KEGG Reaction: R00209

5. Phosphoenolpyruvate synthase, EC 2.7.9.2
   ATP + H2O + Pyruvate => Phosphate + 2 H+ + AMP + Phosphoenolpyruvate  (cytosol)
   Genes: BP1436
   Note: RHEA: 11364;11365;11366;11367
BioCyc: META:PEPSYNTH-RXN
MetaNetX (MNX) Equation: MNXR4414
KEGG Reaction: R00199

6. Fructose-bisphosphate aldolase, EC 4.1.2.13
   D-Fructose 1,6-bisphosphate <=> Dihydroxyacetone phosphate + Glyceraldehyde 3-phosphate  (cytosol)
   Genes: BP1519
   Note: RHEA: 14729;14730;14731;14732
KEGG Reaction: R01068
UniPathway Reaction: UCR01068;UER00183
MetaNetX (MNX) Equation: MNXR13125

7. Triose-phosphate isomerase, EC 5.3.1.1
   Dihydroxyacetone phosphate <=> Glyceraldehyde 3-phosphate  (cytosol)
   Genes: BP0801
   Note: BioCyc: META:TRIOSEPISOMERIZATION-RXN
BioPath Reaction: RXN01046
MetaNetX (MNX) Equation: MNXR51088
KEGG Reaction: R01015
RHEA: 18585;18586;18587;18588
UniPathway Reaction: UCR01015;UER00189

8. Glyceraldehyde-3-phosphate dehydrogenase, EC 1.2.1.59
   Phosphate + NAD+ + Glyceraldehyde 3-phosphate <=> H+ + NADH + 3-Phospho-D-glyceroyl phosphate  (cytosol)
   Genes: BP1000
   Note: BioCyc: META:GAPOXNPHOSPHN-RXN
BioPath Reaction: RXN01471
MetaNetX (MNX) Equation: MNXR50924
KEGG Reaction: R01061
RHEA: 10300;10301;10302;10303
UniPathway Reaction: UCR01061;UER00184

9. Phosphoglycerate kinase, EC 2.7.2.3
   ATP + 3-Phospho-D-glycerate <=> ADP + 3-Phospho-D-glyceroyl phosphate  (cytosol)
   Genes: BP0801 or BP1001
   Note: BioCyc: META:PHOSGLYPHOS-RXN
BioPath Reaction: RXN00796
MetaNetX (MNX) Equation: MNXR4189
KEGG Reaction: R01512
RHEA: 14801;14802;14803;14804
UniPathway Reaction: UCR01512;UER00185

10. Fructose-bisphosphatase, EC 3.1.3.11
   H2O + D-Fructose 1,6-bisphosphate => Phosphate + D-Fructose 6-phosphate  (cytosol)
   Genes: BP0868 or BP1975
   Note: MetaNetX (MNX) Equation: MNXR82809
KEGG Reaction: R00762

11. Glucose 6 phosphate isomerase, EC 5.3.1.9
   Beta D glucose 6 phosphate <=> D-Fructose 6-phosphate  (cytosol)
   Note: MetaNetX (MNX) Equation: MNXR82946

12. Glucose-6-phosphate isomerase, EC 5.3.1.9
   D-Glucose 6-phosphate <=> D-Fructose 6-phosphate  (cytosol)
   Genes: BP3142
   Note: KEGG Reaction: R00771
UniPathway Reaction: UCR00771;UER00181
MetaNetX (MNX) Equation: MNXR83637

13. Hexokinase (D-glucose:ATP), EC 2.7.1.2
   ATP + D-Glucose => ADP + H+ + D-Glucose 6-phosphate  (cytosol)
   Note: BioCyc: META:RXN66-521
MetaNetX (MNX) Equation: MNXR69234
KEGG Reaction: R00299
RHEA: 17825;17826;17827;17828
UniPathway Reaction: UCR00299;UER00180

14. Phosphoglycerate mutase, EC 5.4.2.12
   D-Glycerate 2-phosphate <=> 3-Phospho-D-glycerate  (cytosol)
   Genes: BP0607 or BP1820
   Note: BioCyc: META:3PGAREARR-RXN;META:RXN-15513
BioPath Reaction: RXN00422
MetaNetX (MNX) Equation: MNXR4195
KEGG Reaction: R01518
RHEA: 15901;15902;15903;15904
UniPathway Reaction: UCR01518;UER00186

15. 1,4-alpha-glucan branching enzyme (glycogen -> bglycogen), EC 2.4.1.18
   Glycogen => Branching glycogen  (cytosol)
   Genes: BP1328
   Note: MetaNetX (MNX) Equation: MNXR69142

16. Glycogen debranching enzyme (bglycogen -> glycogen), EC 2.4.1.18
   Branching glycogen => Glycogen  (cytosol)
   Genes: BP1327
   Note: MetaNetX (MNX) Equation: MNXR69142

17. Glycogen phosphorylase
   Phosphate + Glycogen => D-Glucose 1-phosphate  (cytosol)
   Note: MetaNetX (MNX) Equation: MNXR69153

18. Glucose-1-phosphate adenylyltransferase, EC 2.7.7.27
   ATP + H+ + D-Glucose 1-phosphate => Diphosphate + ADPglucose  (cytosol)
   Genes: BP3403
   Note: RHEA: 12120;12121;12122;12123
BioCyc: META:GLUC1PADENYLTRANS-RXN
MetaNetX (MNX) Equation: MNXR33815
KEGG Reaction: R00948

19. Glycogen synthase (ADPGlc), EC 2.4.1.21
   ADPglucose => ADP + H+ + Glycogen  (cytosol)
   Genes: BP2331
   Note: MetaNetX (MNX) Equation: MNXR69155

Subsystem: Glycolysis / Gluconeogenesis